AAA028P02Balanced (celawson87/reverseEcology): Recycling of Peptidoglycan Amino Acids|Protein degradation
Organism: an organism or community that the file does not name
18 reactions and 1 gene.

1. aminopeptidase (rxn12644)
   H2O + ala-L-Thr-L ⇌ L-Alanine + L-Threonine  (cytoplasm)
   Genes: AAA028P02_AnnotatedGenome.CDS.1003

2. aminopeptidase (rxn12640)
   H2O + ala-L-glu-L ⇌ L-Alanine + L-Glutamate  (cytoplasm)
   Genes: AAA028P02_AnnotatedGenome.CDS.1003

3. aminopeptidase (rxn12634)
   H2O + gly-glu-L ⇌ Glycine + L-Glutamate  (cytoplasm)
   Genes: AAA028P02_AnnotatedGenome.CDS.1003

4. aminopeptidase (rxn12637), EC 3.4.13.18
   H2O + gly-asp-L ⇌ L-Aspartate + Glycine  (cytoplasm)
   Genes: AAA028P02_AnnotatedGenome.CDS.1003

5. Gly-Cys aminopeptidase (rxn12844), EC 3.4.11.2
   H2O + Gly-Cys ⇌ Glycine + L-Cysteine  (cytoplasm)
   Genes: AAA028P02_AnnotatedGenome.CDS.1003

6. aminopeptidase (rxn12645)
   H2O + gly-asn-L ⇌ Glycine + L-Asparagine  (cytoplasm)
   Genes: AAA028P02_AnnotatedGenome.CDS.1003

7. Gly-Leu aminopeptidase (rxn12845), EC 3.4.11.2
   H2O + Gly-Leu ⇌ Glycine + L-Leucine  (cytoplasm)
   Genes: AAA028P02_AnnotatedGenome.CDS.1003

8. aminopeptidase (rxn12641), EC 3.4.13.18
   H2O + L-alanylglycine ⇌ L-Alanine + Glycine  (cytoplasm)
   Genes: AAA028P02_AnnotatedGenome.CDS.1003

9. membrane alanyl aminopeptidase (rxn00650), EC 3.4.11.2, 3.4.11.1, 3.4.11.23, 3.4.13.3
   H2O + Cys-Gly ⇌ Glycine + L-Cysteine  (cytoplasm)
   Genes: AAA028P02_AnnotatedGenome.CDS.1003

10. aminopeptidase (rxn12646), EC 3.4.13.18
   H2O + Gly-Gln ⇌ Glycine + L-Glutamine  (cytoplasm)
   Genes: AAA028P02_AnnotatedGenome.CDS.1003

11. Gly-Phe aminopeptidase (rxn12846), EC 3.4.11.2
   H2O + Gly-Phe ⇌ L-Phenylalanine + Glycine  (cytoplasm)
   Genes: AAA028P02_AnnotatedGenome.CDS.1003

12. Gly-Try aminopeptidase (rxn12847), EC 3.4.11.2
   H2O + Gly-Tyr ⇌ Glycine + L-Tyrosine  (cytoplasm)
   Genes: AAA028P02_AnnotatedGenome.CDS.1003

13. aminopeptidase (rxn12635), EC 3.4.13.18
   H2O + Gly-Met ⇌ L-Methionine + Glycine  (cytoplasm)
   Genes: AAA028P02_AnnotatedGenome.CDS.1003

14. aminopeptidase (rxn12639), EC 3.4.13.18
   H2O + Ala-Gln ⇌ L-Alanine + L-Glutamine  (cytoplasm)
   Genes: AAA028P02_AnnotatedGenome.CDS.1003

15. aminopeptidase (rxn12633), EC 3.4.13.18
   H2O + ala-L-asp-L ⇌ L-Alanine + L-Aspartate  (cytoplasm)
   Genes: AAA028P02_AnnotatedGenome.CDS.1003

16. aminopeptidase (rxn12642), EC 3.4.13.18
   H2O + Ala-His ⇌ L-Alanine + L-Histidine  (cytoplasm)
   Genes: AAA028P02_AnnotatedGenome.CDS.1003

17. aminopeptidase (rxn12638)
   H2O + gly-pro-L → H+ + Glycine + L-Proline  (cytoplasm)
   Genes: AAA028P02_AnnotatedGenome.CDS.1003

18. aminopeptidase (rxn12643), EC 3.4.13.18
   H2O + Ala-Leu → L-Alanine + L-Leucine  (cytoplasm)
   Genes: AAA028P02_AnnotatedGenome.CDS.1003